A KEGG organism pathway
Organism: Actinomyces sp. HMT 175 (Prokaryotes > Bacteria > Actinomycetota > Actinomyces)
The steps and any description are KEGG's general ones. This genome's genes are matched to them by orthology.
Only part of this genome's gene assignments is listed here.

Reaction sequence 1
1. Pyruvate + Thiamin diphosphate => 2-(alpha-Hydroxyethyl)thiamine diphosphate. Pyruvate + Thiamin diphosphate <=> 2-(alpha-Hydroxyethyl)thiamine diphosphate + CO2 (R00014, EC 1.2.4.1). Catalysed by pyruvate dehydrogenase E1 component: aceE (JJJ14_07190).
2. 2-(alpha-Hydroxyethyl)thiamine diphosphate + Enzyme N6-(lipoyl)lysine <=> [Dihydrolipoyllysine-residue acetyltransferase] S-acetyldihydrolipoyllysine + Thiamin diphosphate (R03270, EC 1.2.4.1). Catalysed by pyruvate dehydrogenase E1 component: aceE.
3. [Dihydrolipoyllysine-residue acetyltransferase] S-acetyldihydrolipoyllysine => Acetyl-CoA + Enzyme N6-(dihydrolipoyl)lysine. Acetyl-CoA + Enzyme N6-(dihydrolipoyl)lysine <=> CoA + [Dihydrolipoyllysine-residue acetyltransferase] S-acetyldihydrolipoyllysine (R02569, EC 2.3.1.12). Catalysed by pyruvate dehydrogenase E2 component (dihydrolipoyllysine-residue acetyltransferase): sucB (JJJ14_07005).
* Alternative to steps 1-3: Pyruvate => Acetyl-CoA. Pyruvate + CoA + NAD+ <=> Acetyl-CoA + CO2 + NADH + H+ (R00209, EC 1.2.1.104). Catalysed by pyruvate dehydrogenase E1 component: aceE; dihydrolipoyl dehydrogenase: lpdA (JJJ14_07000); pyruvate dehydrogenase E2 component (dihydrolipoyllysine-residue acetyltransferase): sucB.
4. Enzyme N6-(dihydrolipoyl)lysine <=> Enzyme N6-(lipoyl)lysine. Enzyme N6-(dihydrolipoyl)lysine + NAD+ <=> Enzyme N6-(lipoyl)lysine + NADH + H+ (R07618, EC 1.8.1.4). Catalysed by dihydrolipoyl dehydrogenase: lpdA.

Reaction sequence 2 (genes listed for only part of it)
1. Octanoyl-[acp] => [Lipoyl-carrier protein E2]-N6-octanoyl-L-lysine. Octanoyl-[acp] + Lipoyl-carrier protein E2 <=> [Lipoyl-carrier protein E2]-N6-octanoyl-L-lysine + Acyl-carrier protein (R12427, EC 2.3.1.181). Catalysed by lipoyl(octanoyl) transferase: lipB (JJJ14_07035).
2. [Lipoyl-carrier protein E2]-N6-octanoyl-L-lysine => Enzyme N6-(dihydrolipoyl)lysine. Reaction R12423.
3. From the substrate of step 1: Octanoyl-[acp] => [Glycine cleavage system H]-N6-octanoyl-L-lysine. Octanoyl-[acp] + Glycine cleavage system H <=> [Glycine cleavage system H]-N6-octanoyl-L-lysine + Acyl-carrier protein (R12428, EC 2.3.1.181). Catalysed by lipoyl(octanoyl) transferase: lipB.
4. [Glycine cleavage system H]-N6-octanoyl-L-lysine => Dihydrolipoylprotein. Reaction R12424.

Reaction sequence 3 (genes listed for only part of it)
1. Glycine + Lipoylprotein <=> [Protein]-S8-aminomethyldihydrolipoyllysine + CO2 (R03425, EC 1.4.4.2). Catalysed by glycine cleavage system P protein (glycine dehydrogenase): gcvP (JJJ14_04690).
2. [Protein]-S8-aminomethyldihydrolipoyllysine + Tetrahydrofolate <=> Dihydrolipoylprotein + 5,10-Methylenetetrahydrofolate + Ammonia. Reaction R04125.
3. Dihydrolipoylprotein <=> Lipoylprotein. Dihydrolipoylprotein + NAD+ <=> Lipoylprotein + NADH + H+ (R03815, EC 1.8.1.4). Catalysed by dihydrolipoyl dehydrogenase: lpdA.
4. From the substrate of step 2: Glycine + Tetrahydrofolate => Ammonia + 5,10-Methylenetetrahydrofolate. Glycine + Tetrahydrofolate + NAD+ <=> 5,10-Methylenetetrahydrofolate + Ammonia + CO2 + NADH + H+ (R01221, EC 1.4.1.27). Catalysed by glycine cleavage system P protein (glycine dehydrogenase): gcvP; dihydrolipoyl dehydrogenase: lpdA; glycine cleavage system H protein: gcvH (JJJ14_04680).

This pathway is Lipoic acid metabolism - Actinomyces sp. HMT 175.
KEGG pathway achn00785
Class: Metabolism > Metabolism of cofactors and vitamins

Modules complete in this genome
* Pyruvate oxidation, pyruvate => acetyl-CoA (M00307)
* Lipoic acid biosynthesis, plants and bacteria, octanoyl-ACP => dihydrolipoyl-E2/H (M00881)
